sucrose degradation V (sucrose alpha-glucosidase) in Phytophthora infestans
Subsystem of phaeogem Phytophthora infestans, a genome-scale metabolic model of Phytophthora infestans. It holds 5 reactions and 19 genes.

reaction | equation | compartment | EC | gene rule | PMID
3.2.1.48-RXN: R06088 | sucrose + H2O => β-D-fructofuranose + D-glucopyranose | cytosol | - | (PITG_14243T0 and PITG_14237T0 and PITG_14238T0) or (PITG_09889T0) | -
KETOHEXOKINASE-RXN: ATP:D-fructose 1-phosphotransferase | β-D-fructofuranose + ATP => H+ + β-D-fructofuranose 1-phosphate + ADP | cytosol | - | PITG_02500T0 | -
RXN-8631: D-Fructose 1-phosphate D-glyceraldehyde-3-phosphate-lyase | β-D-fructofuranose 1-phosphate <=> glycerone phosphate + D-glyceraldehyde | cytosol | - | (PITG_03643T0) or (PITG_15138T0) or (PITG_02785T0 and PITG_02786T0) or (PITG_07914T0) or (PITG_18473T0 and PITG_01043T0) | -
TRIOSEPISOMERIZATION-RXN: D-Glyceraldehyde-3-phosphate ketol-isomerase | D-glyceraldehyde 3-phosphate <=> glycerone phosphate | cytosol | - | (PITG_09402T0) or (PITG_13116T0 and PITG_03078T0) or (PITG_16048T0) or (PITG_19961T0) or (PITG_00132T0) | -
TRIOKINASE-RXN: ATP:D-glyceraldehyde 3-phosphotransferase | D-glyceraldehyde + ATP => H+ + D-glyceraldehyde 3-phosphate + ADP | cytosol | - | PITG_06260T0 | -